ppGpp biosynthesis in an organism that the file does not name
Subsystem of halo_metacycmodel_50 (Halo-GEM), a genome-scale metabolic model of an organism that the file does not name. It holds 5 reactions and 5 genes.

- ATP + GTP -> AMP + pppGpp in the system. GTP pyrophosphokinase (EC 2.7.6.5), encoded by g0272.
- pppGpp + H2O -> GTP + diphosphate + H+ in the system. guanosine 3'-diphosphate 5'-triphosphate 3'-diphosphatase (EC 3.1.7.2), encoded by g1857 or g1858. PMID 365225.
- ATP + GDP -> AMP + ppGpp in the system. GDP diphosphokinase;GDP pyrophosphokinase (EC 2.7.6.5), encoded by g0272 or g1857 or g1858.
- ppGpp + H2O -> GDP + diphosphate + H+ in the system. guanosine-3',5'-bis(diphosphate) 3'-diphosphatase (EC 3.1.7.2), encoded by g1857 or g1858.
- ATP + GDP -> ADP + GTP in the system. GDP kinase (EC 2.7.4.6), encoded by g1134 or g2611.

Genes: g0272, g1857, g1858, g1134, g2611